Nucleotide metabolism - Pseudomonas bijieensis
KEGG pathway pbz01232
Organism: Pseudomonas bijieensis (Prokaryotes > Bacteria > other Gammaproteobacteria > Pseudomonas)
Genes are placed on KEGG's reference pathway by orthology. The organism may not use every step.
Class: Pathway map

## Deoxyribonucleotide biosynthesis, ADP/GDP/CDP/UDP => dATP/dGTP/dCTP/dUTP (module M00053, complete in this genome)
1. ADP => dADP. dADP + Thioredoxin disulfide + H2O <=> Thioredoxin + ADP (R02017, EC 1.17.4.1). Catalysed by ribonucleoside-diphosphate reductase alpha chain: GN234_25590; ribonucleoside-diphosphate reductase beta chain: GN234_25325.
2. dADP <=> dATP. ATP + dADP <=> ADP + dATP (R01137, EC 2.7.4.6). Catalysed by nucleoside-diphosphate kinase: ndk (GN234_13170).
3. New starting compound: GDP => dGDP. dGDP + Thioredoxin disulfide + H2O <=> GDP + Thioredoxin (R02019, EC 1.17.4.1). Catalysed by ribonucleoside-diphosphate reductase alpha chain: GN234_25590; ribonucleoside-diphosphate reductase beta chain: GN234_25325.
4. dGDP <=> dGTP. ATP + dGDP <=> ADP + dGTP (R01857, EC 2.7.4.6). Catalysed by nucleoside-diphosphate kinase: ndk.
5. New starting compound: CDP => dCDP. dCDP + Thioredoxin disulfide + H2O <=> Thioredoxin + CDP (R02024, EC 1.17.4.1). Catalysed by ribonucleoside-diphosphate reductase alpha chain: GN234_25590; ribonucleoside-diphosphate reductase beta chain: GN234_25325.
6. dCDP <=> dCTP. ATP + dCDP <=> ADP + dCTP (R02326, EC 2.7.4.6). Catalysed by nucleoside-diphosphate kinase: ndk.
7. New starting compound: UDP <=> dUDP. dUDP + Thioredoxin disulfide + H2O <=> Thioredoxin + UDP (R02018, EC 1.17.4.1). Catalysed by ribonucleoside-diphosphate reductase alpha chain: GN234_25590; ribonucleoside-diphosphate reductase beta chain: GN234_25325.
8. dUDP <=> dUTP. ATP + dUDP <=> ADP + dUTP (R02331, EC 2.7.4.6). Catalysed by nucleoside-diphosphate kinase: ndk.

## Guanine ribonucleotide biosynthesis, IMP => GDP,GTP (module M00050, complete in this genome)
1. IMP => Xanthosine 5'-phosphate. IMP + NAD+ + H2O <=> Xanthosine 5'-phosphate + NADH + H+ (R01130, EC 1.1.1.205). Catalysed by IMP dehydrogenase: guaB (GN234_13085).
2. Xanthosine 5'-phosphate => GMP. ATP + Xanthosine 5'-phosphate + Ammonia <=> AMP + Diphosphate + GMP (R01230, EC 6.3.5.2). Catalysed by GMP synthase (glutamine-hydrolysing): guaA (GN234_13080). Alternatively: ATP + Xanthosine 5'-phosphate + L-Glutamine + H2O <=> AMP + Diphosphate + GMP + L-Glutamate (R01231, EC 6.3.5.2). Catalysed by GMP synthase (glutamine-hydrolysing): guaA.
3. GMP <=> GDP. ATP + GMP <=> ADP + GDP (R00332, EC 2.7.4.8). Catalysed by guanylate kinase: gmk (GN234_19035).
4. GDP <=> GTP. ATP + GDP <=> ADP + GTP (R00330, EC 2.7.4.6). Catalysed by nucleoside-diphosphate kinase: ndk.

## Pyrimidine ribonucleotide biosynthesis, UMP => UDP/UTP,CDP/CTP (module M00052, complete in this genome)
1. UMP <=> UDP. ATP + UMP <=> ADP + UDP (R00158, EC 2.7.4.22). Catalysed by uridylate kinase: pyrH (GN234_12605).
2. UDP <=> UTP. ATP + UDP <=> ADP + UTP (R00156, EC 2.7.4.6). Catalysed by nucleoside-diphosphate kinase: ndk.
3. UTP => CTP. ATP + UTP + Ammonia <=> ADP + Orthophosphate + CTP (R00571, EC 6.3.4.2). Catalysed by CTP synthase: GN234_12525. Alternatively: ATP + UTP + L-Glutamine + H2O <=> ADP + Orthophosphate + CTP + L-Glutamate (R00573, EC 6.3.4.2). Catalysed by CTP synthase: GN234_12525.
4. CTP <=> CDP. ATP + CDP <=> ADP + CTP (R00570, EC 2.7.4.6). Catalysed by nucleoside-diphosphate kinase: ndk.

## Adenine ribonucleotide degradation, AMP => Urate (module M00958, complete in this genome)
1. AMP => IMP. Reaction R00181. No gene is listed for this step.
2. IMP => Inosine. IMP + H2O <=> Inosine + Orthophosphate (R01126, EC 3.1.3.5). Catalysed by 5'-nucleotidase: GN234_09685; 5'/3'-nucleotidase: surE (GN234_12475).
3. From the substrate of step 1: AMP => Adenosine. AMP + H2O <=> Adenosine + Orthophosphate (R00183, EC 3.1.3.5). Catalysed by 5'-nucleotidase: GN234_09685; 5'/3'-nucleotidase: surE.
4. Adenosine => Inosine. Adenosine + H2O <=> Inosine + Ammonia (R01560, EC 3.5.4.4). Catalysed by purine-nucleoside/S-methyl-5'-thioadenosine phosphorylase / adenosine deaminase: GN234_06705, pgeF (GN234_22705).
5. Inosine <=> Hypoxanthine. Inosine + Orthophosphate <=> Hypoxanthine + alpha-D-Ribose 1-phosphate (R01863, EC 2.4.2.1). Catalysed by purine-nucleoside/S-methyl-5'-thioadenosine phosphorylase / adenosine deaminase: GN234_06705, pgeF; purine/pyrimidine-nucleoside phosphorylase: GN234_09430.
6. Hypoxanthine => Xanthine. Hypoxanthine + NAD+ + H2O <=> Xanthine + NADH + H+ (R01768, EC 1.17.1.4). Catalysed by xanthine dehydrogenase YagR molybdenum-binding subunit: GN234_22395; xanthine dehydrogenase YagS FAD-binding subunit: GN234_22390; xanthine dehydrogenase small subunit: xdhA (GN234_09045); xanthine dehydrogenase large subunit: xdhB (GN234_09050); xanthine dehydrogenase YagT iron-sulfur-binding subunit: GN234_22385.
7. Xanthine => Urate. Xanthine + NAD+ + H2O <=> Urate + NADH + H+ (R02103, EC 1.17.1.4). Catalysed by xanthine dehydrogenase YagR molybdenum-binding subunit: GN234_22395; xanthine dehydrogenase YagS FAD-binding subunit: GN234_22390; xanthine dehydrogenase small subunit: xdhA; xanthine dehydrogenase large subunit: xdhB; xanthine dehydrogenase YagT iron-sulfur-binding subunit: GN234_22385.

## Adenine ribonucleotide biosynthesis, IMP => ADP,ATP (module M00049, complete in this genome)
1. IMP => N6-(1,2-Dicarboxyethyl)-AMP. GTP + IMP + L-Aspartate <=> GDP + Orthophosphate + N6-(1,2-Dicarboxyethyl)-AMP (R01135, EC 6.3.4.4). Catalysed by adenylosuccinate synthase: GN234_15310.
2. N6-(1,2-Dicarboxyethyl)-AMP => AMP. N6-(1,2-Dicarboxyethyl)-AMP <=> Fumarate + AMP (R01083, EC 4.3.2.2). Catalysed by adenylosuccinate lyase: purB (GN234_29085).
3. AMP <=> ADP. ATP + AMP <=> 2 ADP (R00127, EC 2.7.4.3). Catalysed by adenylate kinase: adk (GN234_12765).
4. ADP <=> ATP. ATP + NDP <=> ADP + Nucleoside triphosphate (R00331, EC 2.7.4.6). Catalysed by nucleoside-diphosphate kinase: ndk.

## Guanine ribonucleotide degradation, GMP => Urate (module M00959, complete in this genome)
1. GMP => Guanosine. GMP + H2O <=> Guanosine + Orthophosphate (R01227, EC 3.1.3.5). Catalysed by 5'-nucleotidase: GN234_09685; 5'/3'-nucleotidase: surE.
2. Guanosine <=> Guanine. Guanosine + Orthophosphate <=> Guanine + alpha-D-Ribose 1-phosphate (R02147, EC 2.4.2.1). Catalysed by purine-nucleoside/S-methyl-5'-thioadenosine phosphorylase / adenosine deaminase: GN234_06705, pgeF; purine/pyrimidine-nucleoside phosphorylase: GN234_09430.
3. Guanine => Xanthine. Guanine + H2O <=> Xanthine + Ammonia (R01676, EC 3.5.4.3). Catalysed by guanine deaminase: guaD (GN234_09060).
4. Xanthine => Urate. Reaction R02103 (GN234_22395, GN234_22390, xdhA, xdhB, GN234_22385), as in step 7 of module M00958.

## Pyrimidine deoxyribonucleotide biosynthesis, UDP => dTTP (module M00938, partly present)
1. UDP <=> dUDP. Reaction R02018 (GN234_25590, GN234_25325), as in step 7 of module M00053.
2. dUDP <=> dUTP. Reaction R02331 (ndk), as in step 8 of module M00053.
3. dUTP => dUMP. dUTP + H2O <=> dUMP + Diphosphate (R02100, EC 3.6.1.23). Catalysed by dUTP diphosphatase: dut (GN234_19080).
4. dUMP => dTMP. Reaction R02101 or R06613. No gene is listed for this step.
5. dTMP => dTDP. ATP + dTMP <=> ADP + dTDP (R02094, EC 2.7.4.9). Catalysed by dTMP kinase: GN234_26900.
6. dTDP <=> dTTP. ATP + dTDP <=> ADP + dTTP (R02093, EC 2.7.4.6). Catalysed by nucleoside-diphosphate kinase: ndk.

## Further reactions
AMP => Adenine. AMP + H2O <=> Adenine + D-Ribose 5-phosphate (R00182, EC 3.2.2.4). Catalysed by AMP nucleosidase: amn (GN234_22210); pyrimidine/purine-5'-nucleotide nucleosidase: GN234_06540.
Adenine => Hypoxanthine. Adenine + H2O <=> Hypoxanthine + Ammonia (R01244, EC 3.5.4.2). Catalysed by adenine deaminase: GN234_14690.
Hypoxanthine => IMP. IMP + Diphosphate <=> Hypoxanthine + 5-Phospho-alpha-D-ribose 1-diphosphate (R01132, EC 2.4.2.8). Catalysed by hypoxanthine phosphoribosyltransferase: GN234_23265.
dGTP => Deoxyguanosine. dGTP + H2O <=> Deoxyguanosine + Triphosphate (R01856, EC 3.1.5.1). Catalysed by dGTPase: GN234_09535.
dGMP => Deoxyguanosine. dGMP + H2O <=> Deoxyguanosine + Orthophosphate (R01968, EC 3.1.3.5, 3.1.3.89). Catalysed by 5'-nucleotidase: GN234_09685; 5'/3'-nucleotidase: surE; 5'-nucleotidase: GN234_08620.
Guanine => GMP. GMP + Diphosphate <=> Guanine + 5-Phospho-alpha-D-ribose 1-diphosphate (R01229, EC 2.4.2.22, 2.4.2.8). Catalysed by hypoxanthine phosphoribosyltransferase: GN234_23265; xanthine phosphoribosyltransferase: GN234_19190.
dGMP <=> dGDP. ATP + dGMP <=> ADP + dGDP (R02090, EC 2.7.4.8). Catalysed by guanylate kinase: gmk.
CMP => Cytosine. CMP + H2O <=> Cytosine + D-Ribose 5-phosphate (R00510, EC 3.2.2.10). Catalysed by pyrimidine/purine-5'-nucleotide nucleosidase: GN234_06540.
Cytosine => Uracil. Cytosine + H2O <=> Uracil + Ammonia (R00974, EC 3.5.4.1). Catalysed by cytosine/creatinine deaminase: codA (GN234_27740).
Uracil => UMP. UMP + Diphosphate <=> Uracil + 5-Phospho-alpha-D-ribose 1-diphosphate (R00966, EC 2.4.2.9). Catalysed by uracil phosphoribosyltransferase: upp (GN234_23260); pyrimidine operon attenuation protein / uracil phosphoribosyltransferase: pyrR (GN234_20195).
UMP => Uridine. UMP + H2O <=> Uridine + Orthophosphate (R00963, EC 3.1.3.5). Catalysed by 5'-nucleotidase: GN234_09685; 5'/3'-nucleotidase: surE.
UMP => Uracil. UMP + H2O <=> Uracil + D-Ribose 5-phosphate (R12955, EC 3.2.2.10). Catalysed by pyrimidine/purine-5'-nucleotide nucleosidase: GN234_06540.
Uridine <=> Uracil. Uridine + Orthophosphate <=> Uracil + alpha-D-Ribose 1-phosphate (R01876, EC 2.4.2.2). Catalysed by purine/pyrimidine-nucleoside phosphorylase: GN234_09430.
CMP => Cytidine. CMP + H2O <=> Cytidine + Orthophosphate (R00511, EC 3.1.3.5). Catalysed by 5'-nucleotidase: GN234_09685; 5'/3'-nucleotidase: surE.
CMP <=> CDP. ATP + CMP <=> ADP + CDP (R00512, EC 2.7.4.25). Catalysed by CMP/dCMP kinase: cmk (GN234_09955).
Cytidine <=> Cytosine. Cytidine + Orthophosphate <=> Cytosine + alpha-D-Ribose 1-phosphate (R02296, EC 2.4.2.2). Catalysed by purine/pyrimidine-nucleoside phosphorylase: GN234_09430.
dCTP => dCMP. dCTP + H2O <=> dCMP + Diphosphate (R01668, EC 3.6.1.12). Catalysed by dCTP diphosphatase: GN234_21930.
dUMP => dUDP. ATP + dUMP <=> ADP + dUDP (R02098, EC 2.7.4.9). Catalysed by dTMP kinase: GN234_26900.
dUMP => Deoxyuridine. dUMP + H2O <=> Deoxyuridine + Orthophosphate (R02102, EC 3.1.3.5, 3.1.3.89). Catalysed by 5'-nucleotidase: GN234_09685; 5'/3'-nucleotidase: surE; 5'-nucleotidase: GN234_08620.
dCMP => Deoxycytidine. dCMP + H2O <=> Deoxycytidine + Orthophosphate (R01664, EC 3.1.3.5, 3.1.3.89). Catalysed by 5'-nucleotidase: GN234_09685; 5'/3'-nucleotidase: surE; 5'-nucleotidase: GN234_08620.
dCMP <=> dCDP. ATP + dCMP <=> ADP + dCDP (R01665, EC 2.7.4.25). Catalysed by CMP/dCMP kinase: cmk.
dCTP => dUTP. dCTP + H2O <=> dUTP + Ammonia (R02325, EC 3.5.4.13). Catalysed by dCTP deaminase: GN234_12175.
dTMP => Thymidine. dTMP + H2O <=> Thymidine + Orthophosphate (R01569, EC 3.1.3.5, 3.1.3.89). Catalysed by 5'-nucleotidase: GN234_09685; 5'/3'-nucleotidase: surE; 5'-nucleotidase: GN234_08620.
dTMP => Thymine. dTMP + H2O <=> Thymine + 2-Deoxy-D-ribose 1-phosphate (R12956, EC 3.2.2.10). Catalysed by pyrimidine/purine-5'-nucleotide nucleosidase: GN234_06540.
Thymidine <=> Thymine. Thymidine + Orthophosphate <=> Thymine + 2-Deoxy-D-ribose 1-phosphate (R01570, EC 2.4.2.2). Catalysed by purine/pyrimidine-nucleoside phosphorylase: GN234_09430.
dTTP => dTMP. dTTP + H2O <=> dTMP + Diphosphate (R11323, EC 3.6.1.9, 3.6.1.-). Catalysed by nucleoside triphosphate diphosphatase: mazG (GN234_25720); nucleoside triphosphate pyrophosphatase: GN234_13680.
Adenosine <=> Adenine. Adenosine + Orthophosphate <=> Adenine + alpha-D-Ribose 1-phosphate (R01561, EC 2.4.2.1). Catalysed by purine-nucleoside/S-methyl-5'-thioadenosine phosphorylase / adenosine deaminase: GN234_06705, pgeF; purine/pyrimidine-nucleoside phosphorylase: GN234_09430.
Xanthine => Xanthosine 5'-phosphate. Xanthosine 5'-phosphate + Diphosphate <=> Xanthine + 5-Phospho-alpha-D-ribose 1-diphosphate (R02142, EC 2.4.2.22, 2.4.2.8). Catalysed by hypoxanthine phosphoribosyltransferase: GN234_23265; xanthine phosphoribosyltransferase: GN234_19190.
Xanthosine 5'-phosphate => Xanthosine. Xanthosine 5'-phosphate + H2O <=> Xanthosine + Orthophosphate (R02719, EC 3.1.3.5). Catalysed by 5'-nucleotidase: GN234_09685; 5'/3'-nucleotidase: surE.
Xanthosine <=> Xanthine. Xanthosine + Orthophosphate <=> Xanthine + alpha-D-Ribose 1-phosphate (R02297, EC 2.4.2.1). Catalysed by purine/pyrimidine-nucleoside phosphorylase: GN234_09430.
ATP => AMP. ATP + H2O <=> AMP + Diphosphate (R00087, EC 3.6.1.9). Catalysed by nucleoside triphosphate diphosphatase: mazG.
ATP => dATP. ATP + Formate <=> dATP + CO2 + H2O (R11634, EC 1.1.98.6). Catalysed by ribonucleoside-triphosphate reductase (formate): GN234_04805.
GTP => GMP. GTP + H2O <=> GMP + Diphosphate (R00426, EC 3.6.1.9). Catalysed by nucleoside triphosphate diphosphatase: mazG.
GTP => dGTP. GTP + Formate <=> dGTP + CO2 + H2O (R11633, EC 1.1.98.6). Catalysed by ribonucleoside-triphosphate reductase (formate): GN234_04805.
UTP => UMP. UTP + H2O <=> UMP + Diphosphate (R00662, EC 3.6.1.9, 3.6.1.-). Catalysed by nucleoside triphosphate diphosphatase: mazG; nucleoside triphosphate pyrophosphatase: GN234_13680; UTP pyrophosphatase: GN234_20510.
UTP => dUTP. UTP + Formate <=> dUTP + CO2 + H2O (R11635, EC 1.1.98.6). Catalysed by ribonucleoside-triphosphate reductase (formate): GN234_04805.
CTP => CMP. CTP + H2O <=> CMP + Diphosphate (R00515, EC 3.6.1.9, 3.6.1.-). Catalysed by nucleoside triphosphate diphosphatase: mazG; nucleoside triphosphate pyrophosphatase: GN234_13680.
CTP => dCTP. CTP + Formate <=> dCTP + CO2 + H2O (R11636, EC 1.1.98.6). Catalysed by ribonucleoside-triphosphate reductase (formate): GN234_04805.
XTP => Xanthosine 5'-phosphate. XTP + H2O <=> Xanthosine 5'-phosphate + Diphosphate (R02720, EC 3.6.1.66). Catalysed by XTP/dITP diphosphohydrolase: rdgB (GN234_20130).
dIDP <=> dITP. ATP + dIDP <=> ADP + dITP (R03530, EC 2.7.4.6). Catalysed by nucleoside-diphosphate kinase: ndk.
dITP => 2'-Deoxyinosine 5'-phosphate. dITP + H2O <=> 2'-Deoxyinosine 5'-phosphate + Diphosphate (R03531, EC 3.6.1.66). Catalysed by XTP/dITP diphosphohydrolase: rdgB.
2'-Deoxyinosine 5'-phosphate => Deoxyinosine. 2'-Deoxyinosine 5'-phosphate + H2O <=> Deoxyinosine + Orthophosphate (R12958, EC 3.1.3.5, 3.1.3.89). Catalysed by 5'-nucleotidase: GN234_09685; 5'/3'-nucleotidase: surE; 5'-nucleotidase: GN234_08620.
IDP <=> ITP. ATP + IDP <=> ADP + ITP (R00722, EC 2.7.4.6). Catalysed by nucleoside-diphosphate kinase: ndk.
dAMP <=> dADP. ATP + dAMP <=> ADP + dADP (R01547, EC 2.7.4.3). Catalysed by adenylate kinase: adk.
dAMP => Deoxyadenosine. dAMP + H2O <=> Deoxyadenosine + Orthophosphate (R02088, EC 3.1.3.5, 3.1.3.89). Catalysed by 5'-nucleotidase: GN234_09685; 5'/3'-nucleotidase: surE; 5'-nucleotidase: GN234_08620.

## Modules complete in this genome
Adenine ribonucleotide biosynthesis, IMP => ADP,ATP (M00049)
Guanine ribonucleotide biosynthesis, IMP => GDP,GTP (M00050)
Pyrimidine ribonucleotide biosynthesis, UMP => UDP/UTP,CDP/CTP (M00052)
Deoxyribonucleotide biosynthesis, ADP/GDP/CDP/UDP => dATP/dGTP/dCTP/dUTP (M00053)
Guanine ribonucleotide degradation, GMP => Urate (M00959)
Adenine ribonucleotide degradation, AMP => Urate (M00958)
